One subsystem of 39496.16 (emmamglass/ProbioticsAndWomensHealth), a genome-scale metabolic model of Eubacterium ventriosum: 15 reactions and 25 genes.
The model file names no subsystems; reactions are grouped by the subsystem or pathway that their identifiers have in BiGG, VMH, KEGG or MetaCyc, so a group may be only a fragment of its pathway.
The model names genes by KEGG entries, such as ehl:EHLA_0191. These are probably homologs, not this organism's own genes.

reaction | equation | compartment | EC | gene rule | PMID
1,4-alpha-D-Glucan:orthophosphate alpha-D-glucosyltransferase | Glucose-1-phosphate + Amylose ⇌ Starch + Phosphate | cytosol | 2.4.1.1 | ehl:EHLA_0191 or ccb:Clocel_0516 or rto:RTO_00220 or let:O77CONTIG1_04657 or cso:CLS_21050 | -
Adenosine Diphosphate Glucose Pyrophosphorylase | ATP + Glucose-1-phosphate → ADPglucose + PPi | cytosol | 2.7.7.27 | lacy:A4V08_14905 or lacy:A4V08_14910 | -
D-Glucoside glucohydrolase | D-Glucoside + H2O ⇌ D-Glucose + ROH | cytosol | 3.2.1.21 | amd:AMED_5251 or mfol:DXT68_14260 or kphy:AOZ06_19435 or salh:HMF8227_00894 or plut:EI981_07750 | -
Cellobiose Glucohydrolase | CELB + H2O ⇌ 2 beta-D-Glucose | cytosol | 3.2.1.21 | amd:AMED_5251 or mfol:DXT68_14260 or kphy:AOZ06_19435 or salh:HMF8227_00894 or plut:EI981_07750 | -
Isomaltose 6-alpha-D-glucanohydrolase | Brachiose + H2O ⇌ beta-D-Glucose + ALPHA-D-GLUCOSE | cytosol | 3.2.1.10 | rto:RTO_06750 | -
Cellobiose:Phosphate Alpha-D-Glucosyltransferase | Glucose-1-phosphate + beta-D-Glucose → beta-Cellobiose + Phosphate | cytosol | 2.4.1.20 | cbut:ATN24_15945 | -
Alpha,Alpha-Trehalose:Orthophosphate Beta-D-Glucosyltransferase | beta-D-Glucose 1-phosphate + ALPHA-D-GLUCOSE → Phosphate + TRHL | cytosol | 2.4.1.64 | cpf:CPF_1117 | -
rxn11965 | TRHL + Protein N-pros-phosphohistidine ⇌ Trehalose 6-phosphate + Protein histidine | cytosol | 2.7.1.69 | phx:KGNDJEFE_00644 or macr:BHM04_03765 | -
Protein-N(pai)-phosphohistidine:sugar N(pai)-phosphotransferase | Maltose + Protein N-pros-phosphohistidine ⇌ maltose-6-phosphate + Protein histidine | cytosol | 2.7.1.69 | phx:KGNDJEFE_00644 or macr:BHM04_03765 | -
R06212 | Sucrose + Protein N-pros-phosphohistidine ⇌ 6-Phosphosucrose + Protein histidine | cytosol | 2.7.1.69 | cpat:CLPA_c29830 | -
UDPglucose:D-fructose-6-phosphate 2-alpha-D-glucosyltransferase | UDP-glucose + D-fructose-6-phosphate ⇌ 6-Phosphosucrose + UDP | cytosol | 2.4.1.14 | - | -
maltose glucohydrolase | H2O + Maltose ⇌ 2 ALPHA-D-GLUCOSE | cytosol | 3.2.1.20 | eel:EUBELI_01867 | -
R06088 | H2O + Sucrose ⇌ ALPHA-D-GLUCOSE + FRUCTOSE | cytosol | 3.2.1.20, 3.2.1.26, 3.2.1.48 | eel:EUBELI_01867 | -
Hexokinase | FRUCTOSE + ATP ⇌ ADP + H+ + 6-O-phosphonato-beta-D-fructofuranose | cytosol | 2.7.1.1, 2.7.1.4 | cew:EKH84_03135 | -
beta-D-Glucose 1-phosphate 1,6-phosphomutase | beta-D-Glucose 1-phosphate ⇌ beta-D-Glucose 6-phosphate | cytosol | 5.4.2.6 | cbut:ATN24_19360 or aarg:Aargi30884_05980 or stw:Y1U_C0364 or ega:AL523_01435 or bfi:CIY_19230 | -

Subsystem: Starch and sucrose metabolism